One subsystem of Generated by homology with MetaCyc database (JunGeng/Microbiota-D3), a genome-scale metabolic model of Streptococcus vestibularis ATCC 49124: 3 reactions and 2 genes.

1. citrate synthase, EC 2.3.3.16, 2.3.3.1
   acetyl-CoA + oxaloacetate + H2O => citrate + CoA + H+  (system)
   Genes: WP_003096900.1
   Rhea 16846; KEGG R00351

2. citrate hydro-lyase;citrate dehydratase;citrate hydro-lyase (cis-aconitate-forming);aconitase;aconitate hydratase;Cytoplasmic aconitate hydratase
   citrate <=> cis-aconitate + H2O  (system)
   Genes: WP_003096897.1
   Rhea 10231; KEGG R01325

3. D-threo-isocitrate hydro-lyase (cis-aconitate-forming);aconitate hydratase;aconitase
   cis-aconitate + H2O <=> D-threo-isocitrate  (system)
   Genes: WP_003096897.1
   Rhea 22147; KEGG R01900

Genes: WP_003096900.1, WP_003096897.1

Subsystem: TCA cycle III (animals)